AGORA2 Yersinia enterocolitica subsp palearctica YE P1: Unassigned
Organism: Yersinia enterocolitica subsp palearctica YE P1
5 reactions and 9 genes.

reaction | equation | compartment | EC | gene rule | PMID
r0318i: Propanoate:CoA ligase (AMP-forming) irreversible | ATP + H+ + Propionate => Propinol adenylate + Diphosphate | cytosol | - | YEP1_RS04360 or WP_005156732.1 | -
r0220: Propinol Adenylate:Coa Ligase (AMP-Forming) Ec:6.2.1.17 Ec:6.2.1.1 | Propinol adenylate + CoA <=> AMP + H+ + Propanoyl-CoA | cytosol | 6.2.1.17 | WP_005156732.1 or YEP1_RS04360 | -
r0339: ATP:(R)-Glycerate 3-Phosphotransferase Ec:2.7.1.31 | ATP + D-glycerate => 3-Phospho-D-glycerate + ADP + H+ | cytosol | 2.7.1.31 | (YEP1_RS04060 or WP_014609338.1 or YEP1_RS04055 or WP_014609337.1) or (YEP1_RS16565 or WP_005165910.1) | -
r0422: Isocitrate:NADP+ Oxidoreductase (Decarboxylating) Ec:1.1.1.42 | Isocitrate + NADP+ <=> oxalatosuccinate(3-) + H+ + NADPH | cytosol | 1.1.1.42 | YEP1_RS17815 | -
r0082: Oxalosuccinate:NADP+ Oxidoreductase (Decarboxylating) Ec:1.1.1.42 | oxalatosuccinate(3-) + H+ => 2-Oxoglutarate + CO2 | cytosol | 1.1.1.42 | YEP1_RS17815 | -

Genes: YEP1_RS17815, WP_005156732.1, YEP1_RS04360, YEP1_RS04060, WP_014609338.1, YEP1_RS04055, WP_014609337.1, YEP1_RS16565, WP_005165910.1